Tropheryma_whipplei_TW08/27_SEED_model (emmamglass/reconstructor): Transport
Organism: Tropheryma whipplei TW08/27
54 reactions and 11 genes.
The model file names no subsystems; reactions are grouped by the subsystem or pathway that their identifiers have in BiGG, VMH, KEGG or MetaCyc, so a group may be only a fragment of its pathway.

1. H2Ot5
   H2O [cytosol_0] → H2O [extracellular_0]
   Genes: unknown gene

2. cytochrome oxidase bo3 (ubiquinol-8: 2.5 protons)
   0.5 O2 [cytosol_0] + 2.5 H+ [cytosol_0] + Ubiquinol-8 [cytosol_0] → H2O [cytosol_0] + 2.5 H+ [extracellular_0] + Ubiquinone-8 [cytosol_0]
   Genes: unknown genes and fig|218496.4.peg.593 and unknown genes

3. Mg2 plus importing ATPase, EC 3.6.3.2, 7.2.2.m
   H2O [cytosol_0] + ATP [cytosol_0] + Mg [extracellular_0] → ADP [cytosol_0] + Phosphate [cytosol_0] + H+ [cytosol_0] + Mg [cytosol_0]
   Genes: unknown gene

4. ATP phosphohydrolase ferric ion transporting, EC 3.6.3.30, 7.2.2.e
   H2O [cytosol_0] + ATP [cytosol_0] + fe3 [extracellular_0] → ADP [cytosol_0] + Phosphate [cytosol_0] + H+ [cytosol_0] + fe3 [cytosol_0]
   Genes: unknown gene

5. Proton sodium antiport
   H+ [cytosol_0] + Na+ [extracellular_0] ⇌ H+ [extracellular_0] + Na+ [cytosol_0]
   Genes: fig|218496.4.peg.960

6. cytochrome oxidase bd (menaquinol-8: 2 protons)
   0.5 O2 [cytosol_0] + 2 H+ [cytosol_0] + Menaquinol 8 [cytosol_0] → H2O [cytosol_0] + 2 H+ [extracellular_0] + Menaquinone 8 [cytosol_0]
   Genes: fig|218496.4.peg.593

7. cytochrome-c oxidase (H+/e- = 2), EC 1.9.3.1
   0.5 O2 [cytosol_0] + 6 H+ [cytosol_0] + 2 Cytochrome c2+ [cytosol_0] ⇌ H2O [cytosol_0] + 4 H+ [extracellular_0] + 2 Cytochrome c3+ [cytosol_0]
   Genes: fig|218496.4.peg.595 and fig|218496.4.peg.598 and fig|218496.4.peg.597 and unknown gene

8. Biotin ABC transporter
   H2O [cytosol_0] + ATP [cytosol_0] + BIOT [extracellular_0] → ADP [cytosol_0] + Phosphate [cytosol_0] + H+ [cytosol_0] + BIOT [cytosol_0]
   Genes: fig|218496.4.peg.632

9. ABC type manganese permease complex, EC 3.6.3.35, 3.A.1.15.-, 7.2.2.c
   H2O [cytosol_0] + ATP [cytosol_0] + Mn2+ [extracellular_0] → ADP [cytosol_0] + Phosphate [cytosol_0] + Mn2+ [cytosol_0] + H+ [cytosol_0]
   Genes: fig|218496.4.peg.833 and fig|218496.4.peg.831 and fig|218496.4.peg.833 and fig|218496.4.peg.832

10. O2 transport via diffusion
   O2 [extracellular_0] ⇌ O2 [cytosol_0]
   Genes: unknown gene

11. thiamine transport via ABC system, EC 7.6.2.p
   H2O [cytosol_0] + ATP [cytosol_0] + Thiamin [extracellular_0] → ADP [cytosol_0] + Phosphate [cytosol_0] + H+ [cytosol_0] + Thiamin [cytosol_0]
   Genes: fig|218496.4.peg.426 and fig|218496.4.peg.427 and unknown gene

12. CO2 transporter via diffusion
   CO2 [extracellular_0] ⇌ CO2 [cytosol_0]
   Genes: unknown gene

13. ATP phosphohydrolase polar amino acid importing, EC 3.6.3.21
   L-Lysine [extracellular_0] + H2O [cytosol_0] + ATP [cytosol_0] → H+ [cytosol_0] + L-Lysine [cytosol_0] + ADP [cytosol_0] + Phosphate [cytosol_0]
   Genes: unknown gene

14. Potassium uptake, EC 1.A.1.-.-
   K+ [extracellular_0] → K+ [cytosol_0]
   Genes: unknown gene

15. oligopeptide transporting ATPase, EC 3.6.3.23, 3.A.1.5.-
   ATP [cytosol_0] + H2O [cytosol_0] + Gly-Gln [extracellular_0] → Phosphate [cytosol_0] + ADP [cytosol_0] + H+ [cytosol_0] + Gly-Gln [cytosol_0]
   Genes: unknown gene

16. nonpolar amino acid transporting ATPase, EC 3.6.3.22
   L-Methionine [extracellular_0] + H2O [cytosol_0] + ATP [cytosol_0] → H+ [cytosol_0] + ADP [cytosol_0] + Phosphate [cytosol_0] + L-Methionine [cytosol_0]
   Genes: unknown gene

17. L-tryptophan transport in via proton symport, EC 2.A.3.1.-
   L-Tryptophan [extracellular_0] + H+ [extracellular_0] → L-Tryptophan [cytosol_0] + H+ [cytosol_0]
   Genes: unknown gene

18. sulfate transport in via proton symport, EC 2.A.53.-.-
   Sulfate [extracellular_0] + H+ [extracellular_0] → Sulfate [cytosol_0] + H+ [cytosol_0]
   Genes: unknown gene

19. citrate-Ca2+:H+ symporter
   Ca2+ [extracellular_0] + Citrate [extracellular_0] + H+ [extracellular_0] → Ca2+ [cytosol_0] + Citrate [cytosol_0] + H+ [cytosol_0]
   Genes: unknown gene

20. Copper transport via ABC system
   ATP [cytosol_0] + Cu2+ [extracellular_0] + H2O [cytosol_0] → H+ [cytosol_0] + Phosphate [cytosol_0] + Cu2+ [cytosol_0] + ADP [cytosol_0]
   Genes: unknown gene

21. oligopeptide transporting ATPase, EC 3.6.3.23, 3.A.1.5.-
   Ala-His [extracellular_0] + ATP [cytosol_0] + H2O [cytosol_0] → H+ [cytosol_0] + Ala-His [cytosol_0] + Phosphate [cytosol_0] + ADP [cytosol_0]
   Genes: unknown gene

22. Gly-Phe ABC transporters, EC 3.A.1.5.-
   Gly-Phe [extracellular_0] + H2O [cytosol_0] + ATP [cytosol_0] → H+ [cytosol_0] + Gly-Phe [cytosol_0] + ADP [cytosol_0] + Phosphate [cytosol_0]
   Genes: unknown gene

23. ATP phosphohydrolase polar amino acid importing, EC 3.6.3.21
   L-Histidine [extracellular_0] + H2O [cytosol_0] + ATP [cytosol_0] → H+ [cytosol_0] + ADP [cytosol_0] + Phosphate [cytosol_0] + L-Histidine [cytosol_0]
   Genes: unknown gene

24. Gly-Leu ABC transporters, EC 3.A.1.5.-
   Gly-Leu [extracellular_0] + ATP [cytosol_0] + H2O [cytosol_0] → Gly-Leu [cytosol_0] + H+ [cytosol_0] + Phosphate [cytosol_0] + ADP [cytosol_0]
   Genes: unknown gene

25. Dipeptide transport via ABC system (ala-glu), EC 3.A.1.5.-
   H2O [cytosol_0] + ala-L-glu-L [extracellular_0] + ATP [cytosol_0] → ala-L-glu-L [cytosol_0] + ADP [cytosol_0] + Phosphate [cytosol_0] + H+ [cytosol_0]
   Genes: unknown gene

26. chlorideion transport out via diffusion
   Cl- [extracellular_0] → Cl- [cytosol_0]
   Genes: unknown gene

27. ADNt2r
   Adenosine [extracellular_0] + H+ [extracellular_0] → Adenosine [cytosol_0] + H+ [cytosol_0]
   Genes: unknown gene

28. Heme transport via ABC system
   Heme [extracellular_0] + H2O [cytosol_0] + ATP [cytosol_0] → H+ [cytosol_0] + Heme [cytosol_0] + ADP [cytosol_0] + Phosphate [cytosol_0]
   Genes: unknown gene

29. Dipeptide transport via ABC system (gly-pro-L), EC 3.A.1.5.-
   gly-pro-L [extracellular_0] + ATP [cytosol_0] + H2O [cytosol_0] → H+ [cytosol_0] + gly-pro-L [cytosol_0] + Phosphate [cytosol_0] + ADP [cytosol_0]
   Genes: unknown gene

30. folate transport via proton simport
   H+ [extracellular_0] + Folate [extracellular_0] → H+ [cytosol_0] + Folate [cytosol_0]
   Genes: unknown gene

31. spermidine transport via ABC system, EC 3.6.3.31
   Spermidine [extracellular_0] + H2O [cytosol_0] + ATP [cytosol_0] → H+ [cytosol_0] + ADP [cytosol_0] + Spermidine [cytosol_0] + Phosphate [cytosol_0]
   Genes: unknown gene

32. riboflavin transport in via proton symport
   Riboflavin [extracellular_0] + H+ [extracellular_0] → Riboflavin [cytosol_0] + H+ [cytosol_0]
   Genes: unknown gene

33. Transport of cytidine extracellular
   H+ [extracellular_0] + Cytidine [extracellular_0] → H+ [cytosol_0] + Cytidine [cytosol_0]
   Genes: unknown gene

34. NADP transporter
   NADP [extracellular_0] → NADP [cytosol_0]
   Genes: unknown gene

35. Pyridoxal transport
   Pyridoxal [extracellular_0] → Pyridoxal [cytosol_0]
   Genes: unknown gene

36. ATP phosphohydrolase glycerol 3 phosphate importing, EC 3.6.3.20, 7.6.2.j
   Glycerol-3-phosphate [extracellular_0] + ATP [cytosol_0] + H2O [cytosol_0] → H+ [cytosol_0] + Glycerol-3-phosphate [cytosol_0] + Phosphate [cytosol_0] + ADP [cytosol_0]
   Genes: unknown gene

37. cobalt transport in/out via permease (no H+)
   Co2+ [extracellular_0] → Co2+ [cytosol_0]
   Genes: unknown gene

38. M-diaminopimelic acid ABC transport, EC 7.4.2.-
   ATP [cytosol_0] + H2O [cytosol_0] + meso-2,6-Diaminopimelate [extracellular_0] → Phosphate [cytosol_0] + ADP [cytosol_0] + H+ [cytosol_0] + meso-2,6-Diaminopimelate [cytosol_0]
   Genes: unknown gene

39. CoA transporter
   CoA [extracellular_0] → CoA [cytosol_0]
   Genes: unknown gene

40. ATP phosphohydrolase polar amino acid importing, EC 3.6.3.21, 3.A.1.3.-
   ATP [cytosol_0] + L-Arginine [extracellular_0] + H2O [cytosol_0] → L-Arginine [cytosol_0] + H+ [cytosol_0] + Phosphate [cytosol_0] + ADP [cytosol_0]
   Genes: unknown gene

41. putrescine transport via ABC system, EC 3.6.3.31
   Putrescine [extracellular_0] + H2O [cytosol_0] + ATP [cytosol_0] → ADP [cytosol_0] + Phosphate [cytosol_0] + H+ [cytosol_0] + Putrescine [cytosol_0]
   Genes: unknown gene

42. Hexadecanoate transport via proton symport
   H+ [extracellular_0] + Palmitate [extracellular_0] → Palmitate [cytosol_0] + H+ [cytosol_0]
   Genes: unknown gene

43. Dipeptide transport via ABC system (gly-asn), EC 3.A.1.5.-
   gly-asn-L [extracellular_0] + H2O [cytosol_0] + ATP [cytosol_0] → H+ [cytosol_0] + gly-asn-L [cytosol_0] + ADP [cytosol_0] + Phosphate [cytosol_0]
   Genes: unknown gene

44. trehalose transport via PEP:Pyr PTS
   TRHL [extracellular_0] + Phosphoenolpyruvate [cytosol_0] → Trehalose 6-phosphate [cytosol_0] + Pyruvate [cytosol_0]
   Genes: unknown gene

45. nonpolar amino acid transporting ATPase, EC 3.6.3.22
   H2O [cytosol_0] + ATP [cytosol_0] + L-Valine [extracellular_0] → ADP [cytosol_0] + Phosphate [cytosol_0] + H+ [cytosol_0] + L-Valine [cytosol_0]
   Genes: unknown gene

46. dTTP reversible uniport
   TTP [extracellular_0] → TTP [cytosol_0]
   Genes: unknown gene

47. oxidized glutathione irreversible uniport
   Oxidized glutathione [extracellular_0] → Oxidized glutathione [cytosol_0]
   Genes: unknown gene

48. Menaquinone transport
   Menaquinone 7 [extracellular_0] → Menaquinone 7 [cytosol_0]
   Genes: unknown gene

49. Octadecanoate transport via proton symport
   H+ [extracellular_0] + ocdca [extracellular_0] → H+ [cytosol_0] + ocdca [cytosol_0]
   Genes: unknown gene

50. nonpolar amino acid transporting ATPase, EC 3.6.3.22
   L-Isoleucine [extracellular_0] + ATP [cytosol_0] + H2O [cytosol_0] → Phosphate [cytosol_0] + L-Isoleucine [cytosol_0] + ADP [cytosol_0] + H+ [cytosol_0]
   Genes: unknown gene

51. Nucleoside transport (GTP)
   GTP [extracellular_0] → GTP [cytosol_0]
   Genes: unknown gene

52. oligopeptide transporting ATPase, EC 3.6.3.23, 3.A.1.5.-
   Ala-Leu [extracellular_0] + H2O [cytosol_0] + ATP [cytosol_0] → Ala-Leu [cytosol_0] + ADP [cytosol_0] + Phosphate [cytosol_0] + H+ [cytosol_0]
   Genes: unknown gene

53. Gly-Try ABC transporters, EC 3.A.1.5.-
   Gly-Tyr [extracellular_0] + ATP [cytosol_0] + H2O [cytosol_0] → H+ [cytosol_0] + Phosphate [cytosol_0] + Gly-Tyr [cytosol_0] + ADP [cytosol_0]
   Genes: unknown gene

54. zinc transport via ABC system, EC 3.A.1.15.-, 7.2.2.s
   ATP [cytosol_0] + Zn2+ [extracellular_0] + H2O [cytosol_0] → Zn2+ [cytosol_0] + H+ [cytosol_0] + Phosphate [cytosol_0] + ADP [cytosol_0]
   Genes: unknown gene

Genes: fig|218496.4.peg.593, fig|218496.4.peg.960, fig|218496.4.peg.595, fig|218496.4.peg.598, fig|218496.4.peg.597, fig|218496.4.peg.632, fig|218496.4.peg.833, fig|218496.4.peg.831, fig|218496.4.peg.832, fig|218496.4.peg.426, fig|218496.4.peg.427